Path2Models BMID000000141029: Polycyclic aromatic hydrocarbon degradation
Organism: Burkholderia pseudomallei (strain 1710b)
8 reactions and 19 genes.
The model assigns no subsystems; reactions are grouped by the KEGG pathway of their KEGG reaction, so a group may be only a fragment of its pathway. Arrows are two-way because the pipeline did not curate directions.

1. Protocatechuate:oxygen 3,4-oxidoreductase (decyclizing) (MNXR4119_i), EC 1.13.11.3
   2 H(+) + 3-carboxy-cis,cis-muconate(3-) <-> 3,4-dihydroxybenzoate + dioxygen  (intracellular)
   Genes: BURPS1710b_A0318 or BURPS1710b_A0319 or MetaCyc_GBYB_4116_MONOMER or MetaCyc_GBYB_4117_MONOMER

2. phenanthrene 9,10-monooxygenase (MNXR16241_i), EC 1.14.13.-
   H2O + 9,10-epoxy-9,10-dihydrophenanthrene + NAD(+) <-> H(+) + NADH(2-) + phenanthrene + dioxygen  (intracellular)
   Genes: BURPS1710b_1057 or BURPS1710b_2215 or BURPS1710b_A0738 or BURPS1710b_A1398 or BURPS1710b_A1817 or BURPS1710b_A2448

3. R05655 (MNXR16243_i), EC 1.14.13.-
   H2O + 1-phenanthrol + NAD(+) <-> H(+) + NADH(2-) + phenanthrene + dioxygen  (intracellular)
   Genes: BURPS1710b_1057 or BURPS1710b_2215 or BURPS1710b_A0738 or BURPS1710b_A1398 or BURPS1710b_A1817 or BURPS1710b_A2448

4. phenanthrene 1,2-monooxygenase (MNXR16242_i), EC 1.14.13.-
   H2O + 1,2-epoxy-1,2-dihydrophenanthrene + NAD(+) <-> H(+) + NADH(2-) + phenanthrene + dioxygen  (intracellular)
   Genes: BURPS1710b_1057 or BURPS1710b_2215 or BURPS1710b_A0738 or BURPS1710b_A1398 or BURPS1710b_A1817 or BURPS1710b_A2448

5. R07687 (MNXR60478_i), EC 1.14.-.-
   2 H(+) + dioxygen + acene + 2 e(-) <-> Anthracene-9,10-dihydrodiol  (intracellular)
   Genes: BURPS1710b_A0717 or BURPS1710b_A2494

6. R05657 (MNXR59905_i), EC 2.1.1.-
   1-phenanthrol + CH3-R <-> L-argininium(1+) + 1-methoxyphenanthrene  (intracellular)
   Genes: BURPS1710b_0703 or BURPS1710b_2135 or BURPS1710b_2859 or BURPS1710b_3115 or BURPS1710b_3617 or BURPS1710b_A0086 or BURPS1710b_A0314

7. R09180 (MNXR61052_i), EC 2.1.1.-
   CH3-R + 1-Hydroxy-6-methoxypyrene <-> 1,6-Dimethoxypyrene + L-argininium(1+)  (intracellular)
   Genes: BURPS1710b_0703 or BURPS1710b_2135 or BURPS1710b_2859 or BURPS1710b_3115 or BURPS1710b_3617 or BURPS1710b_A0086 or BURPS1710b_A0314

8. R09177 (MNXR18659_i), EC 2.1.1.-
   H(+) + S-adenosyl-L-homocysteine + 1-Methoxypyrene <-> S-adenosyl-L-methionine + 1-Hydroxypyrene  (intracellular)
   Genes: BURPS1710b_0703 or BURPS1710b_2135 or BURPS1710b_2859 or BURPS1710b_3115 or BURPS1710b_3617 or BURPS1710b_A0086 or BURPS1710b_A0314